The Consensus Genome-Scale Metabolic Model of Yeast (hongzhonglu/digital_cell_course): Glyoxylate and dicarboxylate metabolism
Organism: Saccharomyces cerevisiae S288C
6 reactions and 2 genes.

reaction | equation | compartment | EC | gene rule | PMID
catalase | 2 hydrogen peroxide → 2 H2O + oxygen | cytoplasm | 1.11.1.6 | CTT1 | 3536508
formate dehydrogenase | formate + NAD → CO2 + NADH | cytoplasm | 1.2.1.2 | FDH1 | -
2-phosphoglycolate phosphohydrolase | H2O + 2-phosphoglycolate → phosphate + glycolate | cytoplasm | 3.1.3.18 | - | -
3-oxalomalate glyoxylate-lyase (oxaloacetate-forming) | 3-oxalomalate(3-) ⇌ glyoxylate + oxaloacetate | cytoplasm | 4.1.3.13 | - | -
seed:rxn00681 | CoA + H+ + 2-hydroxyglutarate ⇌ glyoxylate + H2O + propionyl-CoA | cytoplasm | - | - | -
malate/beta-methylmalate synthase | glyoxylate + H2O + propionyl-CoA → CoA + H+ + (2R,3S)-3-methylmalate | cytoplasm | 2.3.3.- | - | -

Genes: CTT1, FDH1